AGORA2 Escherichia coli KTE131: ROS detoxification
Organism: Escherichia coli KTE131
3 reactions and 8 genes.

reaction | equation | compartment | EC | gene rule | PMID
Superoxide Dismutase | 2 H+ + 2 superoxide -> Hydrogen peroxide + O2 | cytosol | 1.15.1.1 | WIU_RS03420 or (WIU_RS15110 or WP_000007283.1) or WIU_RS15155 or WP_001298528.1 | -
hydrogen peroxide reductase (thioredoxin) | Hydrogen peroxide + Reduced thioredoxin -> 2 H2O + Oxidized thioredoxin | cytosol | 1.11.1.7 | WIU_RS04120 | -
Hydrogen-Peroxide:Hydrogen-Peroxide Oxidoreductase Ec:1.11.1.6 | 2 Hydrogen peroxide -> 2 H2O + O2 | cytosol | 1.11.1.6 | (WIU_RS03235 or WIU_RS14740) or (WIU_RS03235 or WIU_RS14740) | -

Genes: WIU_RS03420, WIU_RS15110, WP_000007283.1, WIU_RS15155, WP_001298528.1, WIU_RS04120, WIU_RS03235, WIU_RS14740